Lysine degradation in Synechococcus sp. (strain ATCC 27144 / PCC 6301 / SAUG 1402/1)
Subsystem of Path2Models BMID000000140495, a genome-scale metabolic model of Synechococcus sp. (strain ATCC 27144 / PCC 6301 / SAUG 1402/1). It holds 3 reactions and 4 genes.
The model assigns no subsystems; reactions are grouped by the KEGG pathway of their KEGG reaction, so a group may be only a fragment of its pathway. Arrows are two-way because the pipeline did not curate directions.

reaction | equation | compartment | EC | gene rule | PMID
MNXR59624_i: R04313 | 2 H2O + Protein N6,N6,N6-trimethyl-L-lysine <-> N(6),N(6),N(6)-trimethyl-L-lysine + 2 protein polypeptide chain | intracellular | 3.4.-.- | syc0324_c | -
MNXR3346_i: L-lysine carboxy-lyase (cadaverine-forming) | H(+) + L-lysinium(1+) <-> CO(2) + cadaverine | intracellular | 4.1.1.18 | syc0823_d or MetaCyc_GCDQ_838_MONOMER | -
MNXR6959_i: 4-Trimethylammoniobutanal:NAD+ 1-oxidoreductase | H2O + NAD(+) + 4-trimethylammoniobutanal <-> 2 H(+) + NADH(2-) + 4-(trimethylammonio)butanoate | intracellular | 1.2.1.3, 1.2.1.47 | syc1030_d | -

Genes: syc0324_c, syc0823_d, MetaCyc_GCDQ_838_MONOMER, syc1030_d